A KEGG organism pathway
Organism: Streptomyces noursei ATCC 11455 (Prokaryotes > Bacteria > Actinomycetota > Streptomyces)
Genes are placed on KEGG's reference pathway by orthology. The organism may not use every step.

[Reaction sequence 1]
1) Propanoyl-CoA => (S)-Methylmalonyl-CoA. ATP + Propanoyl-CoA + HCO3- <=> ADP + Orthophosphate + (S)-Methylmalonyl-CoA (R01859, EC 6.4.1.3). Catalysed by acetyl-CoA/propionyl-CoA/long-chain acyl-CoA carboxylase, biotin carboxylase, biotin carboxyl carrier protein: bccA (SNOUR_16660); propionyl-CoA/long-chain acyl-CoA carboxylase carboxyl transferase subunit: SNOUR_16620; acyl-CoA carboxylase epsilon subunit: SNOUR_16625.
2) (S)-Methylmalonyl-CoA <=> (R)-Methylmalonyl-CoA. (R)-Methylmalonyl-CoA <=> (S)-Methylmalonyl-CoA (R02765, EC 5.1.99.1). Catalysed by methylmalonyl-CoA/ethylmalonyl-CoA epimerase: SNOUR_14645.
3) (R)-Methylmalonyl-CoA <=> Succinyl-CoA (R00833, EC 5.4.99.2). Catalysed by methylmalonyl-CoA mutase: mutA (SNOUR_09215), mutB (SNOUR_09220); methylmalonyl-CoA mutase, N-terminal domain: scpA (SNOUR_16920).

[Further reactions]
  Propanoyl-CoA <=> Propenoyl-CoA. Propanoyl-CoA + Oxygen <=> Propenoyl-CoA + Hydrogen peroxide (R12356, EC 1.3.3.6). Catalysed by acyl-CoA oxidase: SNOUR_00435, SNOUR_39140, SNOUR_43515.
  Propenoyl-CoA <=> 3-Hydroxypropionyl-CoA. 3-Hydroxypropionyl-CoA <=> Propenoyl-CoA + H2O (R03045, EC 4.2.1.17). Catalysed by enoyl-CoA hydratase: SNOUR_09735, SNOUR_14405; 3-hydroxyacyl-CoA dehydrogenase / enoyl-CoA hydratase / 3-hydroxybutyryl-CoA epimerase: SNOUR_09060.
  3-Oxopropanoate => Acetyl-CoA. 3-Oxopropanoate + CoA + NAD+ <=> Acetyl-CoA + CO2 + NADH + H+ (R00705, EC 1.2.1.18, 1.2.1.27). Catalysed by malonate-semialdehyde dehydrogenase (acetylating) / methylmalonate-semialdehyde dehydrogenase: iolA2 (SNOUR_26710).
  3-Oxopropanoate => Acetyl-CoA. 3-Oxopropanoate + CoA + NADP+ <=> Acetyl-CoA + CO2 + NADPH + H+ (R00706, EC 1.2.1.18). Catalysed by malonate-semialdehyde dehydrogenase (acetylating) / methylmalonate-semialdehyde dehydrogenase: iolA2.
  (Z)-But-2-ene-1,2,3-tricarboxylate <=> (2S,3R)-3-Hydroxybutane-1,2,3-tricarboxylate. (2S,3R)-3-Hydroxybutane-1,2,3-tricarboxylate <=> (Z)-But-2-ene-1,2,3-tricarboxylate + H2O (R04425, EC 4.2.1.99). Catalysed by aconitate hydratase A / 2-methylisocitrate dehydratase: acnA (SNOUR_12030).
  Propanoyl-CoA <=> Propionyladenylate. Propionyladenylate + CoA <=> AMP + Propanoyl-CoA (R00926, EC 6.2.1.1). Catalysed by acetyl-CoA synthetase: SNOUR_02275, SNOUR_19565, SNOUR_37610.
  Propionyladenylate <=> Propanoate. ATP + Propanoate <=> Diphosphate + Propionyladenylate (R01354, EC 6.2.1.1). Catalysed by acetyl-CoA synthetase: SNOUR_02275, SNOUR_19565, SNOUR_37610.
  Propanoate <=> Propanoyl-CoA. ATP + Propanoate + CoA <=> ADP + Orthophosphate + Propanoyl-CoA (R00920, EC 6.2.1.13). Catalysed by acetate---CoA ligase (ADP-forming): SNOUR_23650.
  Propanoyl phosphate <=> Propanoyl-CoA. Propanoyl-CoA + Orthophosphate <=> Propanoyl phosphate + CoA (R00921, EC 2.3.1.8). Catalysed by phosphate acetyltransferase: pta (SNOUR_14520).
  Thiamin diphosphate + 2-Oxobutanoate => 2-(alpha-Hydroxypropyl)thiamine diphosphate. 2-Oxobutanoate + Thiamin diphosphate <=> 2-(alpha-Hydroxypropyl)thiamine diphosphate + CO2 (R10996, EC 1.2.4.4). Catalysed by 2-oxoisovalerate dehydrogenase E1 component subunit alpha: SNOUR_21515, SNOUR_21585; 2-oxoisovalerate dehydrogenase E1 component subunit beta: bkdB (SNOUR_21520), pdhB (SNOUR_21590).
  2-(alpha-Hydroxypropyl)thiamine diphosphate + Enzyme N6-(lipoyl)lysine <=> Enzyme N6-(S-propyldihydrolipoyl)lysine + Thiamin diphosphate (R10997, EC 1.2.4.4). Catalysed by 2-oxoisovalerate dehydrogenase E1 component subunit alpha: SNOUR_21515, SNOUR_21585; 2-oxoisovalerate dehydrogenase E1 component subunit beta: bkdB, pdhB.
  Enzyme N6-(S-propyldihydrolipoyl)lysine => Enzyme N6-(dihydrolipoyl)lysine + Propanoyl-CoA. Propanoyl-CoA + Enzyme N6-(dihydrolipoyl)lysine <=> CoA + Enzyme N6-(S-propyldihydrolipoyl)lysine (R10998, EC 2.3.1.168). Catalysed by 2-oxoisovalerate dehydrogenase E2 component (dihydrolipoyl transacylase): SNOUR_21525, SNOUR_21595.
  Enzyme N6-(dihydrolipoyl)lysine => Enzyme N6-(lipoyl)lysine. Enzyme N6-(dihydrolipoyl)lysine + NAD+ <=> Enzyme N6-(lipoyl)lysine + NADH + H+ (R07618, EC 1.8.1.4). Catalysed by dihydrolipoyl dehydrogenase: SNOUR_29490, lpd (SNOUR_37990).
  Propanoate <=> Propanoyl phosphate. ATP + Propanoate <=> ADP + Propanoyl phosphate (R01353, EC 2.7.2.1). Catalysed by acetate kinase: ackA (SNOUR_14525).
  beta-Alanine <=> 3-Oxopropanoate. beta-Alanine + 2-Oxoglutarate <=> 3-Oxopropanoate + L-Glutamate (R00908, EC 2.6.1.19). Catalysed by 4-aminobutyrate aminotransferase: SNOUR_10860; 4-aminobutyrate aminotransferase / (S)-3-amino-2-methylpropionate transaminase / 5-aminovalerate transaminase: gabT (SNOUR_13385).
  Acetyl-CoA => Malonyl-CoA. ATP + Acetyl-CoA + HCO3- <=> ADP + Orthophosphate + Malonyl-CoA (R00742, EC 6.4.1.2). Catalysed by acetyl-CoA/propionyl-CoA/long-chain acyl-CoA carboxylase, biotin carboxylase, biotin carboxyl carrier protein: bccA.
  (S)-Methylmalonate semialdehyde => Propanoyl-CoA. (S)-Methylmalonate semialdehyde + CoA + NAD+ <=> Propanoyl-CoA + CO2 + NADH + H+ (R00935, EC 1.2.1.27). Catalysed by malonate-semialdehyde dehydrogenase (acetylating) / methylmalonate-semialdehyde dehydrogenase: iolA2.
  Succinate <=> Succinyl-CoA. ATP + Succinate + CoA <=> ADP + Orthophosphate + Succinyl-CoA (R00405, EC 6.2.1.5). Catalysed by succinyl-CoA synthetase alpha subunit: sucD (SNOUR_17185); succinyl-CoA synthetase beta subunit: sucC (SNOUR_17190).

[Compounds on the reference map, across all species]
Acetyl-CoA; Oxaloacetate; Succinate; Thiamin diphosphate; Malonyl-CoA; Succinyl-CoA; beta-Alanine; Propanoyl-CoA; 2-Oxobutanoate; Glycerone phosphate; Propanoate; (S)-Lactate; 3-Oxopropanoate; (S)-Lactaldehyde; Propanal; Acrylic acid; Methylglyoxal; Propane-1,2-diol; (S)-Methylmalonyl-CoA; Propynoate; Lactoyl-CoA; Propenoyl-CoA; 3-Hydroxypropanoate; (R)-Methylmalonyl-CoA; Methylmalonate; 2-Methylcitrate; beta-Alanyl-CoA; Propanoyl phosphate; (Z)-But-2-ene-1,2,3-tricarboxylate; (2S,3R)-3-Hydroxybutane-1,2,3-tricarboxylate; Hydroxyacetone; 3-Hydroxypropionyl-CoA; Propane-1-ol; Propionyladenylate; 2-Hydroxybutanoic acid; 3-Oxopropionyl-CoA; (S)-Methylmalonate semialdehyde; Enzyme N6-(lipoyl)lysine; Enzyme N6-(dihydrolipoyl)lysine; 2-(alpha-Hydroxypropyl)thiamine diphosphate; Enzyme N6-(S-propyldihydrolipoyl)lysine; 2-Methyl-trans-aconitate

Name of this pathway: Propanoate metabolism - Streptomyces noursei ATCC 11455
KEGG pathway snr00640
Class: Metabolism > Carbohydrate metabolism

[Modules complete in this genome]
  Propanoyl-CoA metabolism, propanoyl-CoA => succinyl-CoA (M00741)

[Related pathways]
  Glycolysis / Gluconeogenesis; Citrate cycle (TCA cycle); Glycine, serine and threonine metabolism; Cysteine and methionine metabolism; Valine, leucine and isoleucine degradation; beta-Alanine metabolism; Pyruvate metabolism; C5-Branched dibasic acid metabolism; Pantothenate and CoA biosynthesis
